MetaCyc:pentose phosphate pathway (non-oxidative branch) I in Arabidopsis thaliana
Subsystem of Model Exported from COBRA Toolbox (emilpaulitz/PCM), a genome-scale metabolic model of Arabidopsis thaliana. It holds 3 reactions and 8 genes.

1. D-Ribulose-5-phosphate 3-epimerase, EC 5.1.3.1
   Ribulose 5-phosphate ⇌ Xylulose 5-phosphate  (chloroplast)
   Genes: LOC120083898 or lcl_NC_052356.1_prot_XP_038895735.1_1141

2. D-Fructose 6-phosphate:D-glyceraldehyde-3-phosphate glycolaldehyde transferase, EC 2.2.1.1
   D-Fructose 6-phosphate + Glyceraldehyde 3-phosphate ⇌ 2 H+, proton + Xylulose 5-phosphate + Erythrose 4-phosphate  (chloroplast)
   Genes: LOC120067275 or LOC120080888 or lcl_NC_052349.1_prot_XP_038891486.1_251 or lcl_NC_052360.1_prot_XP_038874737.1_2598

3. sedoheptulose-7-phosphate:D-glyceraldehyde-3-phosphate glyceronetransferase, EC 2.2.1.2
   2 H+, proton + Glyceraldehyde 3-phosphate + Sedoheptulose 7-phosphate ⇌ D-Fructose 6-phosphate + Erythrose 4-phosphate  (chloroplast)
   Genes: LOC120069334 or lcl_NC_052349.1_prot_XP_038877000.1_3653

Genes: LOC120067275, LOC120080888, lcl_NC_052349.1_prot_XP_038891486.1_251, lcl_NC_052360.1_prot_XP_038874737.1_2598, LOC120083898, lcl_NC_052356.1_prot_XP_038895735.1_1141, LOC120069334, lcl_NC_052349.1_prot_XP_038877000.1_3653